# Cardiolipin Biosynthesis CL(i-12:0/i-22:0/a-15:0/i-12:0)[rac] (SMP0535061)

Organism: Mus musculus
Category: Metabolite Pathway / Metabolic

## Description
Cardiolipin (CL) is an important component of the inner mitochondrial membrane where it constitutes about 20% of the total lipid composition. It is essential for the optimal function of numerous enzymes that are involved in mitochondrial energy metabolism (Wikipedia). Cardiolipin biosynthesis occurs mainly in the mitochondria, but there also exists an alternative synthesis route for CDP-diacylglycerol that takes place in the endoplasmic reticulum. This second route may supplement this pathway. All membrane-localized enzymes are coloured dark green in the image. First, dihydroxyacetone phosphate (or glycerone phosphate) from glycolysis is used by the cytosolic enzyme glycerol-3-phosphate dehydrogenase [NAD(+)] to synthesize sn-glycerol 3-phosphate. Second, the mitochondrial outer membrane enzyme glycerol-3-phosphate acyltransferase esterifies an acyl-group to the sn-1 position of sn-glycerol 3-phosphate to form 1-acyl-sn-glycerol 3-phosphate (lysophosphatidic acid or LPA). Third, the enzyme 1-acyl-sn-glycerol-3-phosphate acyltransferase converts LPA into phosphatidic acid (PA or 1,2-diacyl-sn-glycerol 3-phosphate) by esterifying an acyl-group to the sn-2 position of the glycerol backbone. PA is then transferred to the inner mitochondrial membrane to continue cardiolipin synthesis. Fourth, magnesium-dependent phosphatidate cytidylyltransferase catalyzes the conversion of PA into CDP-diacylglycerol. Fifth, CDP-diacylglycerol--glycerol-3-phosphate 3-phosphatidyltransferase synthesizes phosphatidylglycerophosphate (PGP). Sixth, phosphatidylglycerophosphatase and protein-tyrosine phosphatase dephosphorylates PGP to form phosphatidylglycerol (PG). Last, cardiolipin synthase catalyzes the synthesis of cardiolipin by transferring a phosphatidyl group from a second CDP-diacylglycerol to PG. It requires a divalent metal cation cofactor.

## Reactions among these elements
1. Dihydroxyacetone phosphate + NADH => Glycerol 3-phosphate + NAD; catalysed by Glycerol-3-phosphate dehydrogenase [NAD(+)], cytoplasmic (Gpd1)
2. Isododecanoyl-CoA + Glycerol 3-phosphate => Coenzyme A + LysoPA(i-12:0/0:0); catalysed by Glycerol-3-phosphate acyltransferase
3. LysoPA(i-12:0/0:0) + Isodocosanoyl-CoA => PA(i-12:0/i-22:0) + Coenzyme A; catalysed by 1-Acyl-sn-glycerol-3-phosphate acyltransferase epsilon
4. Cytidine triphosphate + PA(i-12:0/i-22:0) => Pyrophosphate + CDP-DG(i-12:0/i-22:0); catalysed by Phosphatidate cytidylyltransferase 2
5. CDP-DG(i-12:0/i-22:0) + Glycerol 3-phosphate => PGP(i-12:0/i-22:0) + Cytidine monophosphate; catalysed by CDP-diacylglycerol--glycerol-3-phosphate 3-phosphatidyltransferase, mitochondrial

## Proteins
Glycerol-3-phosphate dehydrogenase [NAD(+)], cytoplasmic (Gpd1, P13707); 1-Acyl-sn-glycerol-3-phosphate acyltransferase epsilon (Agpat5, Q9D1E8); Phosphatidate cytidylyltransferase 2 (Cds2, Q99L43); CDP-diacylglycerol--glycerol-3-phosphate 3-phosphatidyltransferase, mitochondrial (Pgs1, Q8BHF7); Phosphatidylglycerophosphatase and protein-tyrosine phosphatase 1 (Ptpmt1, Q66GT5)

## Metabolites
CDP-DG(a-15:0/i-12:0); CDP-DG(i-12:0/i-22:0); Cytidine monophosphate; Cytidine triphosphate; Dihydroxyacetone phosphate; Glycerol 3-phosphate; Isodocosanoyl-CoA; Isododecanoyl-CoA; LysoPA(i-12:0/0:0); NAD; NADH; PA(i-12:0/i-22:0); PG(16:0/16:0); PGP(i-12:0/i-22:0)

## References
PMID 3027100, PMID 3755721, PMID 3015943, PMID 1721057, PMID 16682971, PMID 16141072